EMBL GEMs Corynebacterium kroppenstedtii DSM 44385: Alanine and Aspartate Metabolism
Organism: Corynebacterium kroppenstedtii DSM 44385
6 reactions and 8 genes.
The model file names no subsystems; reactions are grouped by the subsystem or pathway that their identifiers have in BiGG, VMH, KEGG or MetaCyc, so a group may be only a fragment of its pathway.

reaction | equation | compartment | EC | gene rule | PMID
ALAR: Alanine racemase | L-Alanine ⇌ D-Alanine | cytosol | 5.1.1.1 | CKROP_RS08595 | -
ALATA_L: L-alanine transaminase | 2-Oxoglutarate + L-Alanine ⇌ L-Glutamate + Pyruvate | cytosol | 2.6.1.2 | dapC | -
ASPTA: Aspartate transaminase | 2-Oxoglutarate + L-Aspartate ⇌ L-Glutamate + Oxaloacetate | cytosol | 2.6.1.1 | WP_012730945.1 or CKROP_RS08650 or WP_081429468.1 | -
ASNN: L-asparaginase | L-Asparagine + H2O → L-Aspartate + Ammonium | cytosol | 3.5.1.38 | CKROP_RS03740 | -
ASNS1: Asparagine synthase (glutamine-hydrolysing) | L-Aspartate + ATP + L-Glutamine + H2O → AMP + L-Asparagine + L-Glutamate + H+ + Diphosphate | cytosol | 6.3.5.4 | asnB | -
ASPT: L-aspartase | L-Aspartate → Fumarate + Ammonium | cytosol | 4.3.1.1 | aspA | -